Tryptophan metabolism in Francisella tularensis subsp. holarctica
Subsystem of 119857.297 (emmamglass/PATHGENN), a genome-scale metabolic model of Francisella tularensis subsp. holarctica. It holds 7 reactions and 8 genes.
The model file names no subsystems; reactions are grouped by the subsystem or pathway that their identifiers have in BiGG, VMH, KEGG or MetaCyc, so a group may be only a fragment of its pathway.
Identifiers like lagg:B0E33_10030 are KEGG genes, often of other species, which seem to stand in for this genome's matching genes.

1. Indole Acetamide Hydrolase, EC 3.5.1.4
   Indole-3-acetamide + H2O => Indoleacetate + NH3  (cytosol)
   Genes: lagg:B0E33_10030 or vei:Veis_0353

2. Indole-3-acetaldehyde:NAD+ oxidoreductase, EC 1.2.1.3
   Indoleacetaldehyde + H2O + NAD <=> NADH + 2 H+ + Indoleacetate  (cytosol)
   Genes: ftu:FTT_0552

3. 5-Hydroxyindoleacetaldehyde:NAD+ oxidoreductase, EC 1.2.1.3
   5-Hydroxyindoleacetaldehyde + H2O + NAD <=> 5-Hydroxyindoleacetate + NADH + 2 H+  (cytosol)
   Genes: ftu:FTT_0552

4. 2-Oxoadipate Dehydrogenase Complex, EC 1.2.4.2, 1.8.1.4, 2.3.1.61
   2-Oxoadipate + NAD + CoA <=> Glutaryl-CoA + NADH + CO2  (cytosol)
   Genes: fth:FTH_1720

5. Hydorogen-peroxide:hydrogen-peroxide oxidoreductase, EC 1.11.1.21, 1.11.1.6
   2 3-Hydroxyanthranilate + 4 O2 => 2 O2- + Cinnavalininate + 2 H2O2 + 2 H+  (cytosol)
   Genes: fth:FTH_1458

6. 2-Aminomuconate Aminohydrolase, EC 3.5.99.5
   o-Aminomuconate + H2O => 4-Oxalocrotonate + NH3  (cytosol)
   Genes: mmai:sS8_3505

7. Indolepyruvate Decarboxylase, EC 4.1.1.43, 4.1.1.74
   Indolepyruvate + H+ <=> CO2 + Indoleacetaldehyde  (cytosol)
   Genes: ftc:DA46_736 or fph:Fphi_1598

Genes: lagg:B0E33_10030, vei:Veis_0353, ftu:FTT_0552, fth:FTH_1720, fth:FTH_1458, mmai:sS8_3505, ftc:DA46_736, fph:Fphi_1598